ROS detoxification in Pseudomonas stutzeri SDM LAC
Subsystem of AGORA2 Pseudomonas stutzeri SDM LAC, a genome-scale metabolic model of Pseudomonas stutzeri SDM LAC, version 2.01. It holds 3 reactions and 9 genes.
Reactions are grouped by the subsystem they have in other AGORA2 strains.

1. Superoxide Dismutase (SPODM), EC 1.15.1.1
   2 H+ + 2 superoxide -> Hydrogen peroxide + O2  (cytoplasm)
   Genes: PSTU_RS0117275 or PSTU_RS0108450

2. hydrogen peroxide reductase (thioredoxin) (THIORDXi), EC 1.11.1.7
   Hydrogen peroxide + Reduced thioredoxin -> 2 H2O + Oxidized thioredoxin  (cytoplasm)
   Genes: PSTU_RS0113365 or PSTU_RS0112055 or PSTU_RS0113710 or PSTU_RS0112265

3. Hydrogen-Peroxide:Hydrogen-Peroxide Oxidoreductase Ec:1.11.1.6 (r0010)
   2 Hydrogen peroxide -> 2 H2O + O2  (cytoplasm)
   Genes: PSTU_RS0112620 or PSTU_RS0105040 or PSTU_RS0106295

Genes: PSTU_RS0117275, PSTU_RS0108450, PSTU_RS0113365, PSTU_RS0112055, PSTU_RS0113710, PSTU_RS0112265, PSTU_RS0112620, PSTU_RS0105040, PSTU_RS0106295